One subsystem of Integrated_model_2008_MOPS_acetate_lb1000_GPR_C0605_bio080 (medeirosfilho1/Integration-paeruginosa), a genome-scale metabolic model of Pseudomonas aeruginosa PAO1: 4 reactions.
The model file names no subsystems; reactions are grouped by the subsystem or pathway that their identifiers have in BiGG, VMH, KEGG or MetaCyc, so a group may be only a fragment of its pathway.

- 1ap2ol + Adenosyl-cobyric acid => adcoba + H2O in the cytosol. ADCOBASr_f, no gene assigned.
- adcoba + H2O => 1ap2ol + Adenosyl-cobyric acid in the cytosol. ADCOBASr_b, no gene assigned.
- 1ap2ol + Adenosyl-cobyric acid => adcoba + H2O in the cytosol. ADCOBASr_f, no gene assigned.
- adcoba + H2O => 1ap2ol + Adenosyl-cobyric acid in the cytosol. ADCOBASr_b, no gene assigned.

Subsystem: Vitamin B12 metabolism